Beta oxidation of unsaturated fatty acids (n-9) (peroxisomal) in Homo sapiens
Subsystem of blankName (QuantitativeBiology/ai-hackathon-humangem), a genome-scale metabolic model of Homo sapiens. It holds 38 reactions and 9 genes.

reaction | equation | compartment | EC | gene rule | PMID
MAR03326 | FAD + hexacosenoyl-CoA => FADH2 + trans,cis-2,17-hexacosadienoyl-CoA | peroxisome | 1.3.3.6 | ACOX3 or ACOX1 | -
MAR03327 | H2O + trans,cis-2,17-hexacosadienoyl-CoA => 3(S)-hydroxy-hexacosenoyl-CoA | peroxisome | 4.2.1.17 | HADHA and EHHADH and ECI1 and ECI2 | -
MAR03328 | 3(S)-hydroxy-hexacosenoyl-CoA + NAD+ => 3-oxo-hexacosenoyl-CoA + H+ + NADH | peroxisome | 1.1.1.35, 1.1.1.211 | ACAA1 and EHHADH and HSD17B4 | -
MAR03329 | 3-oxo-hexacosenoyl-CoA + CoA => (15Z)-tetracosenoyl-CoA + acetyl-CoA | peroxisome | 2.3.1.16 | ACAA1 and MYO5B | -
MAR03330 | (15Z)-tetracosenoyl-CoA + FAD => FADH2 + trans,cis-2,15-tetracosadienoyl-CoA | peroxisome | 1.3.3.6 | ACOX3 or ACOX1 | -
MAR03331 | H2O + trans,cis-2,15-tetracosadienoyl-CoA => 3(S)-hydroxy-cis-15-tetracosaenoyl-CoA | peroxisome | 4.2.1.17 | HADHA and EHHADH and ECI1 and ECI2 | -
MAR03332 | 3(S)-hydroxy-cis-15-tetracosaenoyl-CoA + NAD+ => 3-oxo-cis-15-tetracosaenoyl-CoA + H+ + NADH | peroxisome | 1.1.1.35, 1.1.1.211 | ACAA1 and EHHADH and HSD17B4 | -
MAR03333 | 3-oxo-cis-15-tetracosaenoyl-CoA + CoA => (13Z)-docosenoyl-CoA + acetyl-CoA | peroxisome | 2.3.1.16 | ACAA1 and MYO5B | -
MAR03334 | (13Z)-docosenoyl-CoA + FAD => FADH2 + trans,cis-2,13-docosadienoyl-CoA | peroxisome | 1.3.3.6 | ACOX3 or ACOX1 | -
MAR03335 | H2O + trans,cis-2,13-docosadienoyl-CoA => 3(S)-hydroxy-13-cis-docosenoyl-CoA | peroxisome | 4.2.1.17 | HADHA and EHHADH and ECI1 and ECI2 | -
MAR03336 | 3(S)-hydroxy-13-cis-docosenoyl-CoA + NAD+ => 3-oxo-13cis-docosenoyl-CoA + H+ + NADH | peroxisome | 1.1.1.35, 1.1.1.211 | ACAA1 and EHHADH and HSD17B4 | -
MAR03337 | 3-oxo-13cis-docosenoyl-CoA + CoA => (11Z)-eicosenoyl-CoA + acetyl-CoA | peroxisome | 2.3.1.16 | ACAA1 and MYO5B | -
MAR03338 | (11Z)-eicosenoyl-CoA + FAD => FADH2 + trans,cis-2,11-eicosadienoyl-CoA | peroxisome | 1.3.3.6 | ACOX3 or ACOX1 | -
MAR03339 | H2O + trans,cis-2,11-eicosadienoyl-CoA => 3(S)-hydroxy-11-cis-eicosenoyl-CoA | peroxisome | 4.2.1.17 | HADHA and EHHADH and ECI1 and ECI2 | -
MAR03340 | 3(S)-hydroxy-11-cis-eicosenoyl-CoA + NAD+ => 3-oxo-11-cis-eicosenoyl-CoA + H+ + NADH | peroxisome | 1.1.1.35, 1.1.1.211 | ACAA1 and EHHADH and HSD17B4 | -
MAR03341 | 3-oxo-11-cis-eicosenoyl-CoA + CoA => acetyl-CoA + oleoyl-CoA | peroxisome | 2.3.1.16 | ACAA1 and MYO5B | -
MAR03342 | FAD + oleoyl-CoA => FADH2 + trans,cis-octadeca-2,9-dienoyl-CoA | peroxisome | 1.3.3.6 | ACOX3 or ACOX1 | -
MAR03343 | H2O + trans,cis-octadeca-2,9-dienoyl-CoA => (S)-3-hydroxyoleyleoyl-CoA | peroxisome | 4.2.1.17 | HADHA and EHHADH and ECI1 and ECI2 | -
MAR03344 | (S)-3-hydroxyoleyleoyl-CoA + NAD+ => 3-oxooleoyl-CoA + H+ + NADH | peroxisome | 1.1.1.35, 1.1.1.211 | ACAA1 and EHHADH and HSD17B4 | -
MAR03345 | 3-oxooleoyl-CoA + CoA => 7-hexadecenoyl-CoA + acetyl-CoA | peroxisome | 2.3.1.16 | ACAA1 and MYO5B | -
MAR03346 | 7-hexadecenoyl-CoA + FAD => FADH2 + trans,cis-hexadeca-2,7-dienoyl-CoA | peroxisome | 1.3.3.6 | ACOX3 or ACOX1 | 1047780, 8973539, 11135616
MAR03347 | H2O + trans,cis-hexadeca-2,7-dienoyl-CoA => (S)-3-hydroxy-7-hexadecenoyl-CoA | peroxisome | 4.2.1.17 | HADHA and EHHADH and ECI1 and ECI2 | 9920399, 10407780, 9568246, 7923814
MAR03348 | (S)-3-hydroxy-7-hexadecenoyl-CoA + NAD+ => 3-oxo-7-hexadecenoyl-CoA + H+ + NADH | peroxisome | 1.1.1.35, 1.1.1.211 | ACAA1 and EHHADH and HSD17B4 | 7923814, 8319713, 11427448, 9920399
MAR03349 | 3-oxo-7-hexadecenoyl-CoA + CoA => 5-tetradecenoyl-CoA + acetyl-CoA | peroxisome | 2.3.1.16 | ACAA1 and MYO5B | 7923814, 9920399, 9568246
MAR03350 | 5-tetradecenoyl-CoA + FAD => FADH2 + trans,cis-myristo-2,5-dienoyl-CoA | peroxisome | 1.3.3.6 | ACOX3 or ACOX1 | 1047780, 8973539, 11135616
MAR03351 | H2O + trans,cis-myristo-2,5-dienoyl-CoA => cis-(3S)-hydroxytetradec-5-enoyl-CoA | peroxisome | 4.2.1.17 | HADHA and EHHADH and ECI1 and ECI2 | 9568246, 7923814, 9920399, 10407780
MAR03352 | cis-(3S)-hydroxytetradec-5-enoyl-CoA + NAD+ => 3-oxomyrist-5-enoyl-CoA + H+ + NADH | peroxisome | 1.1.1.35, 1.1.1.211 | ACAA1 and EHHADH and HSD17B4 | 8319713, 11427448, 9920399, 7923814
MAR03353 | 3-oxomyrist-5-enoyl-CoA + CoA => (3Z)-dodecenoyl-CoA + acetyl-CoA | peroxisome | 2.3.1.16 | ACAA1 and MYO5B | 9920399, 9568246, 7923814
MAR03355: 3-cis-Dodecenoyl-CoA delta3-cis-delta2-trans-isomerase | (2E)-dodecenoyl-CoA <=> (3Z)-dodecenoyl-CoA | peroxisome | 5.3.3.8 | HADHA and EHHADH and ECI1 and ECI2 | 8486162
MAR03375 | (2E)-dodecenoyl-CoA <=> (5Z)-dodecenoyl-CoA | peroxisome | 5.3.3.8 | HADHA and EHHADH and ECI1 and ECI2 | -
MAR03276 | FAD + palmitoleoyl-CoA <=> FADH2 + trans,cis-hexadeca-2,9-dienoyl-CoA | peroxisome | 1.3.99.3, 1.3.3.6 | ACOX3 or ACOX1 | 1047780, 11135616, 8973539
MAR03365 | H2O + trans,cis-hexadeca-2,9-dienoyl-CoA => (S)-3-hydroxypalmitoleoyl-CoA | peroxisome | 4.2.1.17 | HADHA and EHHADH and ECI1 and ECI2 | 9920399, 10407780, 9568246, 7923814
MAR03367 | (S)-3-hydroxypalmitoleoyl-CoA + NAD+ => 3-oxopalmitoleoyl-CoA + H+ + NADH | peroxisome | 1.1.1.35, 1.1.1.211 | ACAA1 and EHHADH and HSD17B4 | 7923814, 8319713, 11427448, 9920399
MAR03368 | 3-oxopalmitoleoyl-CoA + CoA => (7Z)-tetradecenoyl-CoA + acetyl-CoA | peroxisome | 2.3.1.16 | ACAA1 and MYO5B | 7923814, 9920399, 9568246
MAR03289 | (7Z)-tetradecenoyl-CoA + FAD <=> FADH2 + trans,cis-myristo-2,7-dienoyl-CoA | peroxisome | 1.3.99.3, 1.3.3.6 | ACOX3 or ACOX1 | 1047780, 11135616, 8973539
MAR03370 | H2O + trans,cis-myristo-2,7-dienoyl-CoA => cis-(3S)-hydroxytetradec-7-enoyl-CoA | peroxisome | 4.2.1.17 | HADHA and EHHADH and ECI1 and ECI2 | 9568246, 7923814, 9920399, 10407780
MAR03372 | cis-(3S)-hydroxytetradec-7-enoyl-CoA + NAD+ => 3-oxomyrist-7-enoyl-CoA + H+ + NADH | peroxisome | 1.1.1.35, 1.1.1.211 | ACAA1 and EHHADH and HSD17B4 | 8319713, 11427448, 9920399, 7923814
MAR03373 | 3-oxomyrist-7-enoyl-CoA + CoA => (5Z)-dodecenoyl-CoA + acetyl-CoA | peroxisome | 2.3.1.16 | ACAA1 and MYO5B | 9920399, 9568246, 7923814